Starch and sucrose metabolism in Bowdeniella nasicola
Subsystem of 208480.4 (emmamglass/ProbioticsAndWomensHealth), a genome-scale metabolic model of Bowdeniella nasicola. It holds 13 reactions and 23 genes.
The model file names no subsystems; reactions are grouped by the subsystem or pathway that their identifiers have in BiGG, VMH, KEGG or MetaCyc, so a group may be only a fragment of its pathway.
The model names genes by KEGG entries, such as sesp:BN6_63340. These are probably homologs, not this organism's own genes.

1. Protein-N(pai)-phosphohistidine:sugar N(pai)-phosphotransferase, EC 2.7.1.69
   Maltose + Protein N-pros-phosphohistidine ⇌ maltose-6-phosphate + Protein histidine  (cytosol)
   Genes: sesp:BN6_63340 or cted:CTEST_11505

2. rxn11965, EC 2.7.1.69
   TRHL + Protein N-pros-phosphohistidine ⇌ Trehalose 6-phosphate + Protein histidine  (cytosol)
   Genes: sesp:BN6_63340 or cted:CTEST_11505

3. R06228, EC 3.1.3.12
   Trehalose 6-phosphate + H2O ⇌ TRHL + Phosphate  (cytosol)
   Genes: gez:FE251_01180

4. Maltose alpha-D-glucosylmutase, EC 5.4.99.16
   Maltose ⇌ TRHL  (cytosol)
   Genes: tbw:NCTC13354_01508

5. Udpglucose:D-Glucose-6-Phosphate 1-Alpha-D-Glucosyltransferase, Nucleus, EC 2.4.1.15
   UDP-glucose + 6-O-phosphonato-alpha-D-glucopyranose ⇌ UDP + Trehalose 6-phosphate  (cytosol)
   Genes: gez:FE251_01185

6. D-Glucoside glucohydrolase, EC 3.2.1.21
   D-Glucoside + H2O ⇌ ROH + D-Glucose  (cytosol)
   Genes: noa:BKM31_32915 or gez:FE251_12150 or lxy:O159_27230 or cxe:FOB82_08690 or now:GBF35_11770 or prv:G7070_11560 or cbq:AL705_00805

7. Cellobiose Glucohydrolase, EC 3.2.1.21
   CELB + H2O ⇌ 2 beta-D-Glucose  (cytosol)
   Genes: noa:BKM31_32915 or gez:FE251_12150 or lxy:O159_27230 or cxe:FOB82_08690 or now:GBF35_11770 or prv:G7070_11560 or cbq:AL705_00805

8. Isomaltose 6-alpha-D-glucanohydrolase, EC 3.2.1.10
   Brachiose + H2O ⇌ beta-D-Glucose + ALPHA-D-GLUCOSE  (cytosol)
   Genes: dva:DAD186_00800 or tes:BW730_03505

9. maltose glucohydrolase, EC 3.2.1.20
   H2O + Maltose ⇌ 2 ALPHA-D-GLUCOSE  (cytosol)
   Genes: gez:FE251_05745 or acq:AM609_07580 or strf:ASR50_03695

10. R06088, EC 3.2.1.20, 3.2.1.26, 3.2.1.48
   H2O + Sucrose ⇌ FRUCTOSE + ALPHA-D-GLUCOSE  (cytosol)
   Genes: gez:FE251_05745 or acq:AM609_07580 or strf:ASR50_03695

11. Hexokinase, EC 2.7.1.1, 2.7.1.4
   ATP + FRUCTOSE ⇌ ADP + H+ + 6-O-phosphonato-beta-D-fructofuranose  (cytosol)
   Genes: rrt:4535765_01239 or ank:AnaeK_2556

12. 1,4-alpha-D-Glucan:orthophosphate alpha-D-glucosyltransferase, EC 2.4.1.1
   Amylose + Glucose-1-phosphate ⇌ Starch + Phosphate  (cytosol)
   Genes: gez:FE251_03895 or cxe:FOB82_09990 or actc:CHIBA101_0107

13. Adenosine Diphosphate Glucose Pyrophosphorylase, EC 2.7.7.27
   ATP + Glucose-1-phosphate → ADPglucose + PPi  (cytosol)
   Genes: fsl:EJO69_01500